AGORA2 Corynebacterium ulcerans 809: Tryptophan metabolism
Organism: Corynebacterium ulcerans 809
12 reactions and 14 genes.

1. 5-Hydroxy-L-Tryptophan Decarboxy-Lyase (5HLTDL), EC 4.1.1.28
   5-hydroxy-L-tryptophan + H+ → CO2 + Serotonin  (cytosol)
   Genes: g.3796.peg.217

2. 5-Hydroxykynurenamine Decarboxy-Lyase (5HXKYNDCL), EC 4.1.1.28
   5-hydroxykynurenine + H+ → 5-Hydroxykynurenamine + CO2  (cytosol)
   Genes: g.3796.peg.217

3. anthranilate synthase (ANS), EC 4.1.3.27
   chorismate + L-glutamine → anthranilate + L-glutamate + H+ + Pyruvate  (cytosol)
   Genes: 945711.3.2259_1.peg or 945711.3.2260_2.peg

4. anthranilate phosphoribosyltransferase (ANPRT), EC 2.4.2.18
   anthranilate + 5-Phospho-alpha-D-ribose 1-diphosphate → Diphosphate + N-(5-Phospho-D-ribosyl)anthranilate  (cytosol)
   Genes: 945711.3.2261_5.peg

5. phosphoribosylanthranilate isomerase (PRAI), EC 5.3.1.24
   N-(5-Phospho-D-ribosyl)anthranilate ⇌ 1-(2-Carboxyphenylamino)-1-deoxy-D-ribulose 5-phosphate  (cytosol)
   Genes: 945711.3.2262_9_6.peg

6. indole-3-glycerol-phosphate synthase (IGPS), EC 4.1.1.48
   1-(2-Carboxyphenylamino)-1-deoxy-D-ribulose 5-phosphate + H+ → C-(3-Indolyl)-glycerol 3-phosphate + CO2 + H2O  (cytosol)
   Genes: 945711.3.1513_9.peg or 945711.3.2262_9_6.peg

7. tryptophan synthase (indoleglycerol phosphate) (TRPS1), EC 4.2.1.20
   C-(3-Indolyl)-glycerol 3-phosphate + L-serine → Glyceraldehyde 3-phosphate + H2O + L-tryptophan  (cytosol)
   Genes: 945711.3.2264_11.peg or 945711.3.2265_10.peg

8. L-Tryptophan Decarboxy-Lyase (LTDCL), EC 4.1.1.28
   H+ + L-tryptophan → CO2 + Tryptamine  (cytosol)
   Genes: g.3796.peg.217

9. tryptophan transaminase (TRPTA), EC 2.6.1.27
   2-Oxoglutarate + L-tryptophan ⇌ L-glutamate + Indolepyruvate  (cytosol)
   Genes: 945711.3.peg.179 or 945711.3.peg.1523

10. tryptophan synthase (indoleglycerol phosphate) (TRPS3), EC 4.1.2.8, 4.2.1.20
   C-(3-Indolyl)-glycerol 3-phosphate → Glyceraldehyde 3-phosphate + Indole  (cytosol)
   Genes: 945711.3.peg.2264 or 945711.3.peg.2265

11. tryptophan synthase (indole) (TRPS2), EC 4.2.1.122, 4.2.1.20
   Indole + L-serine → H2O + L-tryptophan  (cytosol)
   Genes: 945711.3.peg.2264 or 945711.3.peg.2265

12. anthranilate synthase 2 (ANS2), EC 4.1.3.27
   chorismate + Ammonium → anthranilate + H2O + H+ + Pyruvate  (cytosol)
   Genes: 945711.3.peg.2259 or 945711.3.peg.2260